One subsystem of blankName (saracardoso/Metabolic_Models), a genome-scale metabolic model of Homo sapiens: 87 reactions and 108 genes.

1. MAR07654, EC 2.7.4.21
   5-pp-inspP5 + H2O → H+ + myo-inositol-hexakisphosphate + Pi  (nucleus)
   Genes: IP6K2 or PPIP5K2 or IP6K3 or PPIP5K1 or IP6K1 Closed in the default model.

2. MAR08800, EC 2.7.1.151
   1D-myo-inositol-1,3,4,6-tetrakisphosphate + ATP → 1D-myo-inositol-1,3,4,5,6-pentakisphosphate + ADP + H+  (nucleus)
   Genes: IPMK Closed in the default model.

3. MAR08836, EC 2.7.4.21
   1D-myo-inositol-bisdiphosphate-tetrakisphosphate + 2 H2O → 1D-myo-inositol-1,3,4,5,6-pentakisphosphate + H+ + Pi + PPi  (nucleus)
   Genes: IP6K2 or PPIP5K2 or IP6K3 or PPIP5K1 or IP6K1 Closed in the default model.

4. MAR00663, EC 3.1.4.11
   H2O + PI pool → 1,2-diacylglycerol-LD-PI pool + H+ + inositol-1-phosphate  (cytosol)
   Genes: PLCB4 or PLCH1 or PLCD4 or PLCL1 or PLCG1 or PLCB2 or PLCE1 or PLCZ1 or PLCH2 or PLCB3 or PLCL2 or PLCD3 or PLCB1 or PLCD1 or PLCG2 or PLCXD2
   Evidence: PMID 11509606, 7356635 Closed in the default model.

5. MAR04308, EC 5.5.1.4
   inositol-1-phosphate → glucose-6-phosphate  (cytosol)
   Genes: ISYNA1
   Evidence: PMID 12941308

6. MAR06572, EC 5.5.1.4
   glucose-6-phosphate → 1D-myo-inositol-3-phosphate  (cytosol)
   Genes: ISYNA1

7. MAR06571, EC 3.1.3.25
   1D-myo-inositol-3-phosphate + H2O → inositol + Pi  (cytosol)
   Genes: BPNT2 or IMPA1 or IMPA2

8. MAR06539, EC 1.13.99.1
   inositol + O2 → glucuronate + H+ + H2O  (cytosol)
   Genes: MIOX
   Evidence: PMID 15504367, 2226462, 6822903 Closed in the default model.

9. MAR06540, EC 3.1.3.25
   H2O + inositol-1-phosphate → inositol + Pi  (cytosol)
   Genes: BPNT2 or IMPA1 or IMPA2
   Evidence: PMID 1319157, 2829849, 2906139, 2999094 Closed in the default model.

10. MAR06542, EC 2.7.1.137
   ATP + PI pool → 1-phosphatidyl-1D-myo-inositol-3-phosphate + ADP + H+  (cytosol)
   Genes: PIK3C3 Closed in the default model.

11. MAR06543, EC 3.1.3.64
   1-phosphatidyl-1D-myo-inositol-3-phosphate + H2O → PI pool + Pi  (cytosol)
   Genes: MTMR12 or MTM1
   Evidence: PMID 7556092 Closed in the default model.

12. MAR06546, EC 2.7.1.67
   ATP + PI pool → 1-phosphatidyl-1D-myo-inositol-4-phosphate + ADP + H+  (cytosol)
   Genes: PI4K2B or PI4KB or PI4K2A or PI4KA
   Evidence: PMID 7556092 Closed in the default model.

13. MAR06547, EC 3.1.3.-
   1-phosphatidyl-1D-myo-inositol-4-phosphate + H2O → PI pool + Pi  (cytosol)
   Genes: MTMR7 or PHPT1 or MTMR1 or MTMR2 or MTMR8 or TNS2 or NT5DC3 or FIG4 or PLPPR5 or NT5C or SGPP1 or CTDSPL2 or PTPRQ or MTMR6 or DUSP11 or PTPDC1 or PLPP7 or SGPP2 or MTMR14 or INPPL1 or PMPCA or INPP5F or NT5M or PLPP6 or SACM1L or MDP1
   Evidence: PMID 7556092 Closed in the default model.

14. MAR06579, EC 2.7.1.68
   ATP + PI pool → 1-phosphatidyl-1D-myo-inositol-5-phosphate + ADP + H+  (cytosol)
   Genes: PIP5K1B or PIP5K1A or PIP5KL1 or PIP5K1C
   Evidence: PMID 9211928, 10231032, 11493657, 10358929 Closed in the default model.

15. MAR06554, EC 2.7.1.149
   1-phosphatidyl-1D-myo-inositol-5-phosphate + ATP → ADP + H+ + phosphatidylinositol-4,5-bisphosphate  (cytosol)
   Genes: PIP4K2A or PIP4K2C or PIP4K2B
   Evidence: PMID 9356448, 7567999, 11756679, 9295334, 7567999, 11756679, 9356448, 7556092

16. MAR06552, EC 3.1.3.36
   H2O + phosphatidylinositol-4,5-bisphosphate → 1-phosphatidyl-1D-myo-inositol-4-phosphate + Pi  (cytosol)
   Genes: SYNJ2 or OCRL or INPP5E or SYNJ1 or INPP5B

17. MAR06548, EC 2.7.1.154
   1-phosphatidyl-1D-myo-inositol-4-phosphate + ATP → 1-phosphatidyl-1D-myo-inositol-3,4-bisphosphate + ADP + H+  (cytosol)
   Genes: (PIK3C2A and PIK3C2B) or PIK3C2G or PIK3R5

18. MAR06549, EC 3.1.3.66
   1-phosphatidyl-1D-myo-inositol-3,4-bisphosphate + H2O → 1-phosphatidyl-1D-myo-inositol-3-phosphate + Pi  (cytosol)
   Genes: INPP4A or INPP4B

19. MAR06544, EC 2.7.1.150
   1-phosphatidyl-1D-myo-inositol-3-phosphate + ATP → 1-phosphatidyl-myo-inositol-3,5-bisphosphate + ADP + H+  (cytosol)
   Genes: PIKFYVE
   Evidence: PMID 9211928, 10231032, 11493657, 10358929 Closed in the default model.

20. MAR06545, EC 3.1.3.-
   1-phosphatidyl-myo-inositol-3,5-bisphosphate + H2O → 1-phosphatidyl-1D-myo-inositol-3-phosphate + Pi  (cytosol)
   Genes: MTMR7 or PHPT1 or MTMR1 or MTMR2 or MTMR8 or TNS2 or NT5DC3 or FIG4 or PLPPR5 or NT5C or SGPP1 or CTDSPL2 or PTPRQ or MTMR6 or DUSP11 or PTPDC1 or PLPP7 or SGPP2 or MTMR14 or INPPL1 or PMPCA or INPP5F or ASB12 or NT5M or PLPP6 or SACM1L or MDP1 Closed in the default model.

21. MAR08813, EC 2.7.1.68
   1-phosphatidyl-1D-myo-inositol-3-phosphate + ATP → 1-phosphatidyl-1D-myo-inositol-3,4-bisphosphate + ADP + H+  (cytosol)
   Genes: PIP5K1B or PIP5K1A or PIP5KL1 or PIP5K1C Closed in the default model.

22. MAR06550, EC 3.1.3.67
   1-phosphatidyl-1D-myo-inositol-3,4-bisphosphate + H2O → 1-phosphatidyl-1D-myo-inositol-4-phosphate + Pi  (cytosol)
   Genes: TPTE2 or PTEN Closed in the default model.

23. MAR06551, EC 2.7.1.68
   1-phosphatidyl-1D-myo-inositol-4-phosphate + ATP → ADP + H+ + phosphatidylinositol-4,5-bisphosphate  (cytosol)
   Genes: PIP5K1B or PIP5K1A or PIP5KL1 or PIP5K1C Closed in the default model.

24. MAR06553, EC 3.1.3.78
   H2O + phosphatidylinositol-4,5-bisphosphate → 1-phosphatidyl-1D-myo-inositol-5-phosphate + Pi  (cytosol)
   Genes: PIP4P2 or PIP4P1 Closed in the default model.

25. MAR06583, EC 3.1.3.67
   1-phosphatidyl-1D-myo-inositol-5-phosphate + H2O → PI pool + Pi  (cytosol)
   Genes: TPTE2 or PTEN
   Evidence: PMID 7556092, 9367831 Closed in the default model.

26. MAR06587, EC 2.7.1.137
   1-phosphatidyl-1D-myo-inositol-5-phosphate + ATP → 1-phosphatidyl-myo-inositol-3,5-bisphosphate + ADP + H+  (cytosol)
   Genes: PIK3C3
   Evidence: PMID 9211928, 9043658, 11493657, 10358929 Closed in the default model.

27. MAR08824, EC 2.7.1.137
   1-phosphatidyl-1D-myo-inositol-5-phosphate + ATP → ADP + H+ + phosphatidylinositol-3,5-bisphosphate  (cytosol)
   Genes: PIK3C3 Closed in the default model.

28. MAR06591, EC 3.1.3.-
   H2O + phosphatidylinositol-3,5-bisphosphate → 1-phosphatidyl-1D-myo-inositol-5-phosphate + Pi  (cytosol)
   Genes: MTMR7 or PHPT1 or MTMR1 or MTMR2 or MTMR8 or TNS2 or NT5DC3 or FIG4 or PLPPR5 or NT5C or SGPP1 or CTDSPL2 or PTPRQ or MTMR6 or DUSP11 or PTPDC1 or PLPP7 or SGPP2 or MTMR14 or INPPL1 or PMPCA or INPP5F or NT5M or PLPP6 or SACM1L or MDP1
   Evidence: PMID 7556092

29. MAR06595, EC 2.7.1.68
   ATP + phosphatidylinositol-3,5-bisphosphate → ADP + H+ + phosphatidylinositol-3,4,5-trisphosphate  (cytosol)
   Genes: PIP5K1B or PIP5K1A or PIP5KL1 or PIP5K1C
   Evidence: PMID 9211928, 10231032, 11493657, 10358929 Closed in the default model.

30. MAR06556, EC 3.1.3.67
   H2O + phosphatidylinositol-3,4,5-trisphosphate → phosphatidylinositol-4,5-bisphosphate + Pi  (cytosol)
   Genes: TPTE2 or PTEN Closed in the default model.

31. MAR06555, EC 2.7.1.153
   ATP + phosphatidylinositol-4,5-bisphosphate → ADP + H+ + phosphatidylinositol-3,4,5-trisphosphate  (cytosol)
   Genes: (PIK3CA and PIK3R1) or PIK3CB or PIK3R2 or PIK3CG or PIK3R3 or HCST or PIK3R5 or PIK3CD or PIK3R6 Closed in the default model.

32. MAR06557, EC 3.1.3.-
   H2O + phosphatidylinositol-3,4,5-trisphosphate → 1-phosphatidyl-1D-myo-inositol-3,4-bisphosphate + Pi  (cytosol)
   Genes: MTMR7 or PHPT1 or MTMR1 or MTMR2 or MTMR8 or TNS2 or NT5DC3 or FIG4 or PLPPR5 or NT5C or SGPP1 or CTDSPL2 or PTPRQ or MTMR6 or DUSP11 or PTPDC1 or PLPP7 or SGPP2 or MTMR14 or INPPL1 or PMPCA or INPP5F or ASB12 or NT5M or PLPP6 or SACM1L or MDP1
   Evidence: PMID 7556092 Closed in the default model.

33. MAR06592, EC 2.7.1.68
   1-phosphatidyl-1D-myo-inositol-3,4-bisphosphate + ATP → ADP + H+ + phosphatidylinositol-3,4,5-trisphosphate  (cytosol)
   Genes: PIP5K1B or PIP5K1A or PIP5KL1 or PIP5K1C
   Evidence: PMID 9211928, 10231032, 11493657, 10358929 Closed in the default model.

34. MAR06558, EC 3.1.3.67
   H2O + phosphatidylinositol-3,4,5-trisphosphate → phosphatidylinositol-3,5-bisphosphate + Pi  (cytosol)
   Genes: TPTE2 or PTEN
   Evidence: PMID 7556092 Closed in the default model.

35. MAR06559, EC 3.1.4.11
   H2O + phosphatidylinositol-4,5-bisphosphate → 1,2-diacylglycerol-LD-PI pool + D-myo-inositol-1,4,5-trisphosphate + H+  (cytosol)
   Genes: PLCB4 or PLCH1 or PLCD4 or PLCL1 or PLCG1 or PLCB2 or PLCE1 or PLCZ1 or PLCH2 or PLCB3 or PLCL2 or PLCD3 or PLCB1 or PLCD1 or PLCG2 or PLCXD2

36. MAR06560, EC 3.1.3.56
   D-myo-inositol-1,4,5-trisphosphate + H2O → 1D-myo-inositol-1,4-bisphosphate + Pi  (cytosol)
   Genes: INPP5A or INPP5K or INPP5J Closed in the default model.

37. MAR06561, EC 3.1.3.57
   1D-myo-inositol-1,4-bisphosphate + H2O → 1D-myo-inositol-4-phosphate + Pi  (cytosol)
   Genes: INPP1 Closed in the default model.

38. MAR06562, EC 3.1.3.25
   1D-myo-inositol-4-phosphate + H2O → inositol + Pi  (cytosol)
   Genes: BPNT2 or IMPA1 or IMPA2 Closed in the default model.

39. MAR08806
   1D-myo-inositol-1,4-bisphosphate + H2O → inositol-1-phosphate + Pi  (cytosol) Closed in the default model.

40. MAR06563, EC 2.7.1.127
   ATP + D-myo-inositol-1,4,5-trisphosphate → 1D-myo-inositol-1,3,4,5-tetrakisphosphate + ADP + H+  (cytosol)
   Genes: ITPKC or ITPKA or ITPKB

41. MAR06564, EC 3.1.3.62
   1D-myo-inositol-1,3,4,5-tetrakisphosphate + H2O → D-myo-inositol-1,4,5-trisphosphate + Pi  (cytosol)
   Genes: MINPP1 Closed in the default model.

42. MAR06573, EC 2.7.1.151
   ATP + D-myo-inositol-1,4,5-trisphosphate → 1D-myo-inositol-1,4,5,6-tetrakisphosphate + ADP + H+  (cytosol)
   Genes: IPMK Closed in the default model.

43. MAR06574, EC 2.7.1.151
   1D-myo-inositol-1,4,5,6-tetrakisphosphate + ATP → 1D-myo-inositol-1,3,4,5,6-pentakisphosphate + ADP + H+  (cytosol)
   Genes: IPMK Closed in the default model.

44. MAR06576, EC 2.7.1.158
   1D-myo-inositol-1,3,4,5,6-pentakisphosphate + ATP → ADP + H+ + myo-inositol-hexakisphosphate  (cytosol)
   Genes: IPPK

45. MAR07652, EC 2.7.4.21
   ATP + myo-inositol-hexakisphosphate → 5-pp-inspP5 + ADP  (cytosol)
   Genes: IP6K2 or PPIP5K2 or IP6K3 or PPIP5K1 or IP6K1

46. MAR07655, EC 3.6.1.52
   5-pp-inspP5 + H2O → H+ + myo-inositol-hexakisphosphate + Pi  (cytosol)
   Genes: NUDT10 or NUDT4 or NUDT11 or NUDT3 Closed in the default model.

47. MAR07656, EC 2.7.4.24
   5-pp-inspP5 + ATP → 1D-myo-inositol-bisdiphosphate-tetrakisphosphate + ADP  (cytosol)
   Genes: PPIP5K2 or PPIP5K1

48. MAR08835, EC 2.7.4.21
   1D-myo-inositol-bisdiphosphate-tetrakisphosphate + 2 H2O → 1D-myo-inositol-1,3,4,5,6-pentakisphosphate + H+ + Pi + PPi  (cytosol)
   Genes: IP6K2 or PPIP5K2 or IP6K3 or PPIP5K1 or IP6K1

49. MAR10067
   1D-myo-inositol-1,3,4,5,6-pentakisphosphate + H2O → 1D-myo-inositol-1,4,5,6-tetrakisphosphate + Pi  (cytosol)
   Genes: IPMK

50. MAR10068
   1D-myo-inositol-1,4,5,6-tetrakisphosphate + H2O → D-myo-inositol-1,4,5-trisphosphate + Pi  (cytosol)

51. MAR06565, EC 3.1.3.56, 3.1.3.86
   1D-myo-inositol-1,3,4,5-tetrakisphosphate + H2O → 1D-myo-inositol-1,3,4-trisphosphate + Pi  (cytosol)
   Genes: INPP5A or INPP5K or INPP5D or INPP5J

52. MAR06566, EC 2.7.1.159
   1D-myo-inositol-1,3,4-trisphosphate + ATP → 1D-myo-inositol-1,3,4,5-tetrakisphosphate + ADP + H+  (cytosol)
   Genes: ITPK1

53. MAR06567, EC 2.7.1.159
   1D-myo-inositol-1,3,4-trisphosphate + ATP → 1D-myo-inositol-1,3,4,6-tetrakisphosphate + ADP + H+  (cytosol)
   Genes: ITPK1

54. MAR06568, EC 2.7.1.140
   1D-myo-inositol-1,3,4,6-tetrakisphosphate + ATP → 1D-myo-inositol-1,3,4,5,6-pentakisphosphate + ADP + H+  (cytosol)
   Genes: IPMK

55. MAR06569, EC 3.1.3.57
   1D-myo-inositol-1,3,4-trisphosphate + H2O → 1D-myo-inositol-3,4-bisphosphate + Pi  (cytosol)
   Genes: INPP1

56. MAR06570, EC 3.1.3.66
   1D-myo-inositol-3,4-bisphosphate + H2O → 1D-myo-inositol-3-phosphate + Pi  (cytosol)
   Genes: INPP4A or INPP4B

57. MAR08801
   1D-myo-inositol-1,3,4-trisphosphate + H2O → inositol-1,3-bisphosphate + Pi  (cytosol) Closed in the default model.

58. MAR08802
   H2O + inositol-1,3-bisphosphate → inositol-1-phosphate + Pi  (cytosol)
   Genes: MTM1 Closed in the default model.

59. MAR08822, EC 3.1.4.11
   1-phosphatidyl-1D-myo-inositol-4-phosphate + H2O → 1,2-diacylglycerol-LD-PI pool + 1D-myo-inositol-1,4-bisphosphate + H+  (cytosol)
   Genes: PLCB4 or PLCH1 or PLCD4 or PLCL1 or PLCG1 or PLCB2 or PLCE1 or PLCZ1 or PLCH2 or PLCB3 or PLCL2 or PLCD3 or PLCB1 or PLCD1 or PLCG2 or PLCXD2 Closed in the default model.

60. MAR08815, EC 2.7.1.68
   1-phosphatidyl-1D-myo-inositol-3-phosphate + ATP → ADP + H+ + phosphatidylinositol-3,5-bisphosphate  (cytosol)
   Genes: PIP5K1B or PIP5K1A or PIP5KL1 or PIP5K1C

61. MAR06580, EC 2.7.1.68
   ATP + PI pool → 1-phosphatidyl-1D-myo-inositol-5-phosphate + ADP + H+  (Golgi apparatus)
   Genes: PIP5K1B or PIP5K1A or PIP5KL1 or PIP5K1C
   Evidence: PMID 9211928, 10231032, 11493657, 10358929 Closed in the default model.

62. MAR06584, EC 3.1.3.67
   1-phosphatidyl-1D-myo-inositol-5-phosphate + H2O → PI pool + Pi  (Golgi apparatus)
   Genes: TPTE2 or PTEN
   Evidence: PMID 7556092, 9367831 Closed in the default model.

63. MAR06581, EC 2.7.1.68
   ATP + PI pool → 1-phosphatidyl-1D-myo-inositol-5-phosphate + ADP + H+  (endoplasmic reticulum)
   Genes: PIP5K1B or PIP5K1A or PIP5KL1 or PIP5K1C
   Evidence: PMID 9211928, 10231032, 11493657, 10358929 Closed in the default model.

64. MAR06585, EC 3.1.3.67
   1-phosphatidyl-1D-myo-inositol-5-phosphate + H2O → PI pool + Pi  (endoplasmic reticulum)
   Genes: TPTE2 or PTEN
   Evidence: PMID 7556092, 9367831 Closed in the default model.

65. MAR08799, EC 2.7.1.151
   1D-myo-inositol-1,3,4,5-tetrakisphosphate + ATP → 1D-myo-inositol-1,3,4,5,6-pentakisphosphate + ADP + H+  (nucleus)
   Genes: IPMK Closed in the default model.

66. MAR08803, EC 2.7.1.151
   1D-myo-inositol-1,4,5,6-tetrakisphosphate + ATP → 1D-myo-inositol-1,3,4,5,6-pentakisphosphate + ADP + H+  (nucleus)
   Genes: IPMK Closed in the default model.

67. MAR08804, EC 2.7.1.151
   ATP + D-myo-inositol-1,4,5-trisphosphate → 1D-myo-inositol-1,4,5,6-tetrakisphosphate + ADP + H+  (nucleus)
   Genes: IPMK Closed in the default model.

68. MAR08805, EC 2.7.1.151
   ATP + D-myo-inositol-1,4,5-trisphosphate → 1D-myo-inositol-1,3,4,5-tetrakisphosphate + ADP + H+  (nucleus)
   Genes: IPMK Closed in the default model.

69. MAR08807, EC 3.1.3.67
   H2O + phosphatidylinositol-3,4,5-trisphosphate → phosphatidylinositol-4,5-bisphosphate + Pi  (nucleus)
   Genes: PTEN

70. MAR08816
   ATP + phosphatidylinositol-4,5-bisphosphate → ADP + H+ + phosphatidylinositol-3,4,5-trisphosphate  (nucleus)
   Genes: PIK3CB or PIK3CG or PIK3CA or PIK3CD

71. MAR08808
   H2O + phosphatidylinositol-3,4,5-trisphosphate → 1-phosphatidyl-1D-myo-inositol-3,4-bisphosphate + Pi  (nucleus)
   Genes: INPPL1 or INPP5D

72. MAR08809
   1-phosphatidyl-1D-myo-inositol-3,4-bisphosphate + H2O → 1-phosphatidyl-1D-myo-inositol-4-phosphate + Pi  (nucleus)
   Genes: MTM1 Closed in the default model.

73. MAR08819
   1-phosphatidyl-1D-myo-inositol-4-phosphate + ATP → 1-phosphatidyl-1D-myo-inositol-3,4-bisphosphate + ADP + H+  (nucleus)
   Genes: (PIK3C2A and PIK3C2B) or PIK3C2G

74. MAR08810
   1-phosphatidyl-1D-myo-inositol-3,4-bisphosphate + H2O → 1-phosphatidyl-1D-myo-inositol-3-phosphate + Pi  (nucleus)
   Genes: INPP4A or INPP4B

75. MAR08812
   1-phosphatidyl-1D-myo-inositol-3-phosphate + H2O → PI pool + Pi  (nucleus)
   Genes: MTM1

76. MAR08829
   ATP + PI pool → 1-phosphatidyl-1D-myo-inositol-3-phosphate + ADP + H+  (nucleus)
   Genes: PIK3C3 Closed in the default model.

77. MAR08814
   1-phosphatidyl-1D-myo-inositol-3-phosphate + ATP → 1-phosphatidyl-1D-myo-inositol-3,4-bisphosphate + ADP + H+  (nucleus)
   Genes: PIP5K1B or PIP5K1A or PIP5KL1 or PIP5K1C Closed in the default model.

78. MAR08811
   1-phosphatidyl-1D-myo-inositol-3,4-bisphosphate + ATP → ADP + H+ + phosphatidylinositol-3,4,5-trisphosphate  (nucleus)
   Genes: PIP5K1B or PIP5K1A or PIP5KL1 or PIP5K1C

79. MAR08830
   ATP + PI pool → 1-phosphatidyl-1D-myo-inositol-4-phosphate + ADP + H+  (nucleus)
   Genes: PI4K2B or PI4KB or PI4K2A or PI4KA

80. MAR08820
   1-phosphatidyl-1D-myo-inositol-4-phosphate + H2O → PI pool + Pi  (nucleus) Closed in the default model.

81. MAR08831
   ATP + PI pool → 1-phosphatidyl-1D-myo-inositol-5-phosphate + ADP + H+  (nucleus)
   Genes: PIP5K1B or PIP5K1A or PIP5KL1 or PIP5K1C

82. MAR08826
   1-phosphatidyl-1D-myo-inositol-5-phosphate + ATP → ADP + H+ + phosphatidylinositol-4,5-bisphosphate  (nucleus)
   Genes: PIP4K2A or PIP4K2C or PIP4K2B

83. MAR08817
   H2O + phosphatidylinositol-4,5-bisphosphate → 1-phosphatidyl-1D-myo-inositol-4-phosphate + Pi  (nucleus)
   Genes: SYNJ2 or OCRL or INPP5E or SYNJ1 or INPP5B Closed in the default model.

84. MAR08821
   1-phosphatidyl-1D-myo-inositol-4-phosphate + ATP → ADP + H+ + phosphatidylinositol-4,5-bisphosphate  (nucleus)
   Genes: PIP5K1B or PIP5K1A or PIP5KL1 or PIP5K1C Closed in the default model.

85. MAR08818, EC 3.1.4.11
   H2O + phosphatidylinositol-4,5-bisphosphate → D-myo-inositol-1,4,5-trisphosphate + H+ + 1,2-diacylglycerol-LD-PI pool  (nucleus)
   Genes: PLCB4 or PLCD4 or PLCG1 or PLCB2 or PLCE1 or PLCZ1 or PLCB3 or PLCD3 or PLCB1 or PLCD1 or PLCG2 Closed in the default model.

86. MAR08823, EC 3.1.4.11
   1-phosphatidyl-1D-myo-inositol-4-phosphate + H2O → 1D-myo-inositol-1,4-bisphosphate + H+ + 1,2-diacylglycerol-LD-PI pool  (nucleus)
   Genes: PLCB1 Closed in the default model.

87. MAR08833, EC 3.1.4.11
   H2O + PI pool → H+ + inositol-1-phosphate + 1,2-diacylglycerol-LD-PI pool  (nucleus)
   Genes: PLCB1 Closed in the default model.

Genes: PLCB4, PLCH1, PLCD4, PLCL1, PLCG1, PLCB2, PLCE1, PLCZ1, PLCH2, PLCB3, PLCL2, PLCD3, PLCB1, PLCD1, PLCG2, PLCXD2, ISYNA1, MIOX, BPNT2, IMPA1, IMPA2, PIK3C3, MTMR12, MTM1, PIKFYVE, MTMR7, PHPT1, MTMR1, MTMR2, MTMR8, TNS2, NT5DC3, FIG4, PLPPR5, NT5C, SGPP1, CTDSPL2, PTPRQ, MTMR6, DUSP11, PTPDC1, PLPP7, SGPP2, MTMR14, INPPL1, PMPCA, INPP5F, ASB12, NT5M, PLPP6, SACM1L, MDP1, PI4K2B, PI4KB, PI4K2A, PI4KA, PIK3C2A, PIK3C2B, PIK3C2G, PIK3R5, INPP4A, INPP4B, TPTE2, PTEN, PIP5K1B, PIP5K1A, PIP5KL1, PIP5K1C, SYNJ2, OCRL, INPP5E, SYNJ1, INPP5B, PIP4P2, PIP4P1, PIP4K2A, PIP4K2C, PIP4K2B, PIK3CA, PIK3R1, PIK3CB, PIK3R2, PIK3CG, PIK3R3, HCST, PIK3CD, PIK3R6, INPP5A, INPP5K, INPP5J, INPP1, ITPKC, ITPKA, ITPKB, MINPP1, INPP5D, ITPK1, IPMK, IPPK, IP6K2, PPIP5K2, IP6K3, PPIP5K1, IP6K1, NUDT10, NUDT4, NUDT11, NUDT3

Subsystem: Inositol phosphate metabolism